One subsystem of Oscillatoria-nigro-viridis (paromita98/RECONSTRUCTION-OF-GENOME-SCALE-METABOLIC-MODEL), a genome-scale metabolic model of an organism or community that the file does not name: 4 reactions.

reaction | equation | compartment | EC | gene rule | PMID
3beta-hydroxycholanate 3-dehydrogenase (NAD+) forming isoLCA | NAD + Isolithocholate <=> H+ + NADH + 3-Oxo-5beta-cholanate | cytosol | 1.1.1.391 | - | -
3beta-hydroxycholanate 3-dehydrogenase (NADP+) forming isoLCA | NADP + Isolithocholate <=> H+ + NADPH + 3-Oxo-5beta-cholanate | cytosol | 1.1.1.393 | - | -
3beta-hydroxycholanate 3-dehydrogenase (NAD+) forming isoDCA | NAD + 3beta,12alpha-dihydroxy-5beta-cholan-24-oate <=> H+ + NADH + (5beta,12alpha)-12-hydroxy-3-oxocholan-24-oate | cytosol | - | - | -
3beta-hydroxycholanate 3-dehydrogenase (NADP+) forming isoDCA | NADP + 3beta,12alpha-dihydroxy-5beta-cholan-24-oate <=> H+ + NADPH + (5beta,12alpha)-12-hydroxy-3-oxocholan-24-oate | cytosol | 1.1.1.393 | - | -

Subsystem: brassinolide biosynthesis II